2-Oxocarboxylic acid metabolism - Ustilaginoidea virens
KEGG pathway uvi01210
Organism: Ustilaginoidea virens (Eukaryotes > Fungi > Ascomycetes > Sordariomycetes)
The steps and any description are KEGG's general ones. This genome's genes are matched to them by orthology.
Only part of this genome's gene assignments is listed here.
Class: Pathway map

2-Oxocarboxylic acids, also called 2-oxo acids and alpha-keto acids, are the most elementary set of metabolites that includes pyruvate (2-oxopropanoate), 2-oxobutanoate, oxaloacetate (2-oxosuccinate) and 2-oxoglutarate. This diagram illustrates the architecture of chain extension and modification reaction modules for 2-oxocarboxylic acids. The chain extension module RM001 is a tricarboxylic pathway where acetyl-CoA derived carbon is used to extend the chain length by one. The chain modification modules RM002 (including RM032) and RM033, together with a reductive amination step (RC00006 or RC00036), generate basic and branched-chain amino acids, respectively. The modification module RM030 is used in the biosynthesis of glucosinolates, a class of plant secondary metabolites, for conversion to oxime followed by addition of thio-glucose moiety. Furthermore, the chain extension from 2-oxoadipate to 2-oxosuberate is followed by coenzyme B biosynthesis in methonogenic archaea.

## Valine/isoleucine biosynthesis, pyruvate => valine / 2-oxobutanoate => isoleucine (module M00019, complete in this genome)
1) Pyruvate => (S)-2-Acetolactate. (S)-2-Acetolactate + CO2 <=> 2 Pyruvate (R00226, EC 2.2.1.6). Catalysed by acetolactate synthase I/III small subunit: UV8b_08093 (66068870).
2) (S)-2-Acetolactate <=> 3-Hydroxy-3-methyl-2-oxobutanoic acid (R05071, EC 1.1.1.86). Catalysed by ketol-acid reductoisomerase: UV8b_07525 (66068302).
3) 3-Hydroxy-3-methyl-2-oxobutanoic acid => (R)-2,3-Dihydroxy-3-methylbutanoate. (R)-2,3-Dihydroxy-3-methylbutanoate + NADP+ <=> 3-Hydroxy-3-methyl-2-oxobutanoic acid + NADPH + H+ (R04440, EC 1.1.1.86). Catalysed by ketol-acid reductoisomerase: UV8b_07525.
- Alternative to steps 2-3: (S)-2-Acetolactate => (R)-2,3-Dihydroxy-3-methylbutanoate. (R)-2,3-Dihydroxy-3-methylbutanoate + NADP+ <=> (S)-2-Acetolactate + NADPH + H+ (R04439, EC 1.1.1.86). Catalysed by ketol-acid reductoisomerase: UV8b_07525.
4) (R)-2,3-Dihydroxy-3-methylbutanoate => 3-Methyl-2-oxobutanoic acid. (R)-2,3-Dihydroxy-3-methylbutanoate <=> 3-Methyl-2-oxobutanoic acid + H2O (R04441, EC 4.2.1.9). Catalysed by dihydroxy-acid dehydratase: UV8b_00816 (66061594), UV8b_07821 (66068598).
5) 3-Methyl-2-oxobutanoic acid <=> L-Valine. L-Valine + 2-Oxoglutarate <=> 3-Methyl-2-oxobutanoic acid + L-Glutamate (R01214, EC 2.6.1.42). Catalysed by branched-chain amino acid aminotransferase: UV8b_05659 (66066436), UV8b_05799 (66066576), UV8b_07650 (66068427).
6) New starting compound: 2-Oxobutanoate => (S)-2-Aceto-2-hydroxybutanoate. Pyruvate + 2-Oxobutanoate <=> (S)-2-Aceto-2-hydroxybutanoate + CO2 (R08648, EC 2.2.1.6). Catalysed by acetolactate synthase I/III small subunit: UV8b_08093.
7) (S)-2-Aceto-2-hydroxybutanoate <=> (R)-3-Hydroxy-3-methyl-2-oxopentanoate (R05069, EC 1.1.1.86). Catalysed by ketol-acid reductoisomerase: UV8b_07525.
8) (R)-3-Hydroxy-3-methyl-2-oxopentanoate => (R)-2,3-Dihydroxy-3-methylpentanoate. (R)-2,3-Dihydroxy-3-methylpentanoate + NADP+ <=> (R)-3-Hydroxy-3-methyl-2-oxopentanoate + NADPH + H+ (R05068, EC 1.1.1.86). Catalysed by ketol-acid reductoisomerase: UV8b_07525.
9) (R)-2,3-Dihydroxy-3-methylpentanoate => (S)-3-Methyl-2-oxopentanoic acid. (R)-2,3-Dihydroxy-3-methylpentanoate <=> (S)-3-Methyl-2-oxopentanoic acid + H2O (R05070, EC 4.2.1.9). Catalysed by dihydroxy-acid dehydratase: UV8b_00816, UV8b_07821.
10) (S)-3-Methyl-2-oxopentanoic acid <=> L-Isoleucine. L-Isoleucine + 2-Oxoglutarate <=> (S)-3-Methyl-2-oxopentanoic acid + L-Glutamate (R02199, EC 2.6.1.42). Catalysed by branched-chain amino acid aminotransferase: UV8b_05659, UV8b_05799, UV8b_07650.

## Citrate cycle, first carbon oxidation, oxaloacetate => 2-oxoglutarate (module M00010, complete in this genome)
1) Oxaloacetate + Acetyl-CoA => Citrate. Citrate + CoA <=> Acetyl-CoA + H2O + Oxaloacetate (R00351, EC 2.3.3.1). Catalysed by citrate synthase: UV8b_01153 (66061931), UV8b_01308 (66062086).
2) Citrate => Isocitrate. Citrate <=> cis-Aconitate + H2O (R01325, EC 4.2.1.3). Catalysed by aconitate hydratase: UV8b_03855 (66064633). Then: Isocitrate <=> cis-Aconitate + H2O (R01900, EC 4.2.1.3). Catalysed by aconitate hydratase: UV8b_03855. Alternatively: Citrate <=> Isocitrate (R01324, EC 4.2.1.3). Catalysed by aconitate hydratase: UV8b_03855.
3) Isocitrate => 2-Oxoglutarate. Isocitrate + NADP+ <=> Oxalosuccinate + NADPH + H+ (R01899, EC 1.1.1.42). Catalysed by isocitrate dehydrogenase: UV8b_07551 (66068328). Then: Oxalosuccinate <=> 2-Oxoglutarate + CO2 (R00268, EC 1.1.1.42). Catalysed by isocitrate dehydrogenase: UV8b_07551. Alternatively: Isocitrate + NADP+ <=> 2-Oxoglutarate + CO2 + NADPH + H+ (R00267, EC 1.1.1.42). Catalysed by isocitrate dehydrogenase: UV8b_07551. Alternatively: Isocitrate + NAD+ <=> 2-Oxoglutarate + CO2 + NADH + H+ (R00709, EC 1.1.1.41). Catalysed by isocitrate dehydrogenase (NAD+): UV8b_04216 (66064994), UV8b_04963 (66065741).

## Lysine biosynthesis, 2-oxoglutarate => 2-oxoadipate (module M00433, complete in this genome)
1) 2-Oxoglutarate + Acetyl-CoA => (R)-2-Hydroxybutane-1,2,4-tricarboxylate. Acetyl-CoA + H2O + 2-Oxoglutarate <=> (R)-2-Hydroxybutane-1,2,4-tricarboxylate + CoA (R00271, EC 2.3.3.14). Catalysed by homocitrate synthase: UV8b_06944 (66067721), UV8b_07007 (66067784).
2) (R)-2-Hydroxybutane-1,2,4-tricarboxylate => (Z)-But-1-ene-1,2,4-tricarboxylate. (R)-2-Hydroxybutane-1,2,4-tricarboxylate <=> (Z)-But-1-ene-1,2,4-tricarboxylate + H2O (R03444, EC 4.2.1.-). Catalysed by homoaconitase: UV8b_00362 (66061140).
3) (Z)-But-1-ene-1,2,4-tricarboxylate => Homoisocitrate. Homoisocitrate <=> (Z)-But-1-ene-1,2,4-tricarboxylate + H2O (R04371, EC 4.2.1.36). Catalysed by homoaconitate hydratase: UV8b_06096 (66066873).
4) Homoisocitrate => 2-Oxoadipate. Homoisocitrate + NAD+ <=> 2-Oxoadipate + CO2 + NADH + H+ (R01934, EC 1.1.1.87). Catalysed by homoisocitrate dehydrogenase: UV8b_06353 (66067130).

## Leucine biosynthesis, 2-oxoisovalerate => 2-oxoisocaproate (module M00432, complete in this genome)
1) 3-Methyl-2-oxobutanoic acid + Acetyl-CoA => alpha-Isopropylmalate. alpha-Isopropylmalate + CoA <=> Acetyl-CoA + 3-Methyl-2-oxobutanoic acid + H2O (R01213, EC 2.3.3.13). Catalysed by 2-isopropylmalate synthase: UV8b_02277 (66063055).
2) alpha-Isopropylmalate => (2R,3S)-3-Isopropylmalate. Reaction R03968 then R04001.
3) (2R,3S)-3-Isopropylmalate => 4-Methyl-2-oxopentanoate. (2R,3S)-3-Isopropylmalate + NAD+ <=> (2S)-2-Isopropyl-3-oxosuccinate + NADH + H+ (R04426, EC 1.1.1.85). Catalysed by 3-isopropylmalate dehydrogenase: UV8b_03535 (66064313). Then: 4-Methyl-2-oxopentanoate + CO2 <=> (2S)-2-Isopropyl-3-oxosuccinate (R01652). Non-enzymatic.

## Ornithine biosynthesis, glutamate => ornithine (module M00028, partly present)
1) L-Glutamate => N-Acetyl-L-glutamate. Acetyl-CoA + L-Glutamate <=> CoA + N-Acetyl-L-glutamate (R00259, EC 2.3.1.1). Catalysed by amino-acid N-acetyltransferase: UV8b_00960 (66061738).
2) N-Acetyl-L-glutamate => N-Acetyl-L-glutamate 5-phosphate. Reaction R02649.
3) N-Acetyl-L-glutamate 5-phosphate => N-Acetyl-L-glutamate 5-semialdehyde. Reaction R03443.
4) N-Acetyl-L-glutamate 5-semialdehyde => N-Acetylornithine. N-Acetylornithine + 2-Oxoglutarate <=> N-Acetyl-L-glutamate 5-semialdehyde + L-Glutamate (R02283, EC 2.6.1.11). Catalysed by acetylornithine aminotransferase: UV8b_06118 (66066895).
5) N-Acetylornithine => L-Ornithine. N-Acetylornithine + H2O <=> Acetate + L-Ornithine (R00669, EC 3.5.1.16). Catalysed by acetylornithine deacetylase: UV8b_02112 (66062890).

## Further reactions
- D-erythro-3-Methylmalate => 2-Oxobutanoate. 2-Oxobutanoate + CO2 + NADH + H+ <=> D-erythro-3-Methylmalate + NAD+ (R00994, EC 1.1.1.85). Catalysed by 3-isopropylmalate dehydrogenase: UV8b_03535.
- L-Aspartate => 4-Phospho-L-aspartate. ATP + L-Aspartate <=> ADP + 4-Phospho-L-aspartate (R00480, EC 2.7.2.4). Catalysed by aspartate kinase: UV8b_03168 (66063946).
- 4-Phospho-L-aspartate => L-Aspartate 4-semialdehyde. L-Aspartate 4-semialdehyde + Orthophosphate + NADP+ <=> 4-Phospho-L-aspartate + NADPH + H+ (R02291, EC 1.2.1.11). Catalysed by aspartate-semialdehyde dehydrogenase: UV8b_04318 (66065096).
- 2-Oxoglutarate <=> L-Glutamate. L-Alanine + 2-Oxoglutarate <=> Pyruvate + L-Glutamate (R00258, EC 2.6.1.2). Catalysed by alanine transaminase: UV8b_00512 (66061290).
- Links 2-Oxoglutarate + L-Phenylalanine and L-Glutamate + Phenylpyruvate. L-Phenylalanine + 2-Oxoglutarate <=> Phenylpyruvate + L-Glutamate (R00694, EC 2.6.1.1, 2.6.1.5, 2.6.1.57). Catalysed by aromatic amino acid aminotransferase I / 2-aminoadipate transaminase: UV8b_02651 (66063429); aspartate aminotransferase, cytoplasmic: UV8b_04434 (66065212); aspartate aminotransferase, mitochondrial: UV8b_00446 (66061224).
- Links 2-Oxoglutarate + L-Tyrosine and L-Glutamate + 3-(4-Hydroxyphenyl)pyruvate. L-Tyrosine + 2-Oxoglutarate <=> 3-(4-Hydroxyphenyl)pyruvate + L-Glutamate (R00734, EC 2.6.1.1, 2.6.1.5, 2.6.1.57). Catalysed by aromatic amino acid aminotransferase I / 2-aminoadipate transaminase: UV8b_02651; aspartate aminotransferase, cytoplasmic: UV8b_04434; aspartate aminotransferase, mitochondrial: UV8b_00446.
- 2-Oxoglutarate => Succinyl-CoA. 2-Oxoglutarate + CoA + NAD+ <=> Succinyl-CoA + CO2 + NADH + H+ (R08549, EC 1.2.1.105). Catalysed by 2-oxoglutarate dehydrogenase E1 component: UV8b_05049 (66065827); dihydrolipoyl dehydrogenase: UV8b_03058 (66063836); 2-oxoglutarate dehydrogenase E2 component (dihydrolipoamide succinyltransferase): UV8b_06350 (66067127).
- Homoisocitrate => Oxaloglutarate. Homoisocitrate + NAD+ <=> Oxaloglutarate + NADH + H+ (R04862, EC 1.1.1.87). Catalysed by homoisocitrate dehydrogenase: UV8b_06353.
- Oxaloglutarate => 2-Oxoadipate. Oxaloglutarate <=> 2-Oxoadipate + CO2 (R01936, EC 1.1.1.87). Catalysed by homoisocitrate dehydrogenase: UV8b_06353.
- 2-Oxoadipate => Glutaryl-CoA. 2-Oxoadipate + CoA + NAD+ <=> Glutaryl-CoA + CO2 + NADH + H+ (R01933, EC 1.2.1.-). Catalysed by dihydrolipoyl dehydrogenase: UV8b_03058; 2-oxoglutarate dehydrogenase E2 component (dihydrolipoamide succinyltransferase): UV8b_06350.
- 2-Oxoadipate <=> L-2-Aminoadipate. L-2-Aminoadipate + 2-Oxoglutarate <=> 2-Oxoadipate + L-Glutamate (R01939, EC 2.6.1.39). Catalysed by aromatic amino acid aminotransferase I / 2-aminoadipate transaminase: UV8b_02651.
- Pyruvate => Acetyl-CoA. Pyruvate + CoA + NAD+ <=> Acetyl-CoA + CO2 + NADH + H+ (R00209, EC 1.2.1.104). Catalysed by pyruvate dehydrogenase E1 component subunit alpha: UV8b_06430 (66067207); pyruvate dehydrogenase E1 component subunit beta: UV8b_05853 (66066630); dihydrolipoyl dehydrogenase: UV8b_03058; pyruvate dehydrogenase E2 component (dihydrolipoyllysine-residue acetyltransferase): UV8b_00197 (66060975).
- 3-Methyl-2-oxobutanoic acid => 2-Methylpropanoyl-CoA. 3-Methyl-2-oxobutanoic acid + CoA + NAD+ <=> 2-Methylpropanoyl-CoA + CO2 + NADH + H+ (R01210, EC 1.2.1.25). Catalysed by 2-oxoisovalerate dehydrogenase E1 component subunit alpha: UV8b_00660 (66061438); 2-oxoisovalerate dehydrogenase E1 component subunit beta: UV8b_05360 (66066137); dihydrolipoyl dehydrogenase: UV8b_03058; 2-oxoisovalerate dehydrogenase E2 component (dihydrolipoyl transacylase): UV8b_02627 (66063405).
- 2-Oxobutanoate <=> (S)-2-Aminobutanoate. (S)-2-Aminobutanoate + 2-Oxoglutarate <=> 2-Oxobutanoate + L-Glutamate (R10991, EC 2.6.1.42). Catalysed by branched-chain amino acid aminotransferase: UV8b_05659, UV8b_05799, UV8b_07650.
- (S)-3-Methyl-2-oxopentanoic acid => (S)-2-Methylbutanoyl-CoA. (S)-3-Methyl-2-oxopentanoic acid + CoA + NAD+ <=> (S)-2-Methylbutanoyl-CoA + CO2 + NADH + H+ (R03171, EC 1.2.1.25). Catalysed by 2-oxoisovalerate dehydrogenase E1 component subunit alpha: UV8b_00660; 2-oxoisovalerate dehydrogenase E1 component subunit beta: UV8b_05360; dihydrolipoyl dehydrogenase: UV8b_03058; 2-oxoisovalerate dehydrogenase E2 component (dihydrolipoyl transacylase): UV8b_02627.
- Oxaloacetate <=> L-Aspartate. L-Aspartate + 2-Oxoglutarate <=> Oxaloacetate + L-Glutamate (R00355, EC 2.6.1.1). Catalysed by aspartate aminotransferase, cytoplasmic: UV8b_04434; aspartate aminotransferase, mitochondrial: UV8b_00446.
- (2R,3S)-3-Isopropylmalate => 4-Methyl-2-oxopentanoate. (2R,3S)-3-Isopropylmalate + NAD+ <=> 4-Methyl-2-oxopentanoate + CO2 + NADH + H+ (R10052, EC 1.1.1.85). Catalysed by 3-isopropylmalate dehydrogenase: UV8b_03535.
- 4-Methyl-2-oxopentanoate <=> L-Leucine. L-Leucine + 2-Oxoglutarate <=> 4-Methyl-2-oxopentanoate + L-Glutamate (R01090, EC 2.6.1.42). Catalysed by branched-chain amino acid aminotransferase: UV8b_05659, UV8b_05799, UV8b_07650.
- 4-Methyl-2-oxopentanoate => 3-Methylbutanoyl-CoA. 4-Methyl-2-oxopentanoate + CoA + NAD+ <=> 3-Methylbutanoyl-CoA + CO2 + NADH + H+ (R01651, EC 1.2.1.25). Catalysed by 2-oxoisovalerate dehydrogenase E1 component subunit alpha: UV8b_00660; 2-oxoisovalerate dehydrogenase E1 component subunit beta: UV8b_05360; dihydrolipoyl dehydrogenase: UV8b_03058; 2-oxoisovalerate dehydrogenase E2 component (dihydrolipoyl transacylase): UV8b_02627.
- L-Alanine <=> Pyruvate. L-Alanine + Glyoxylate <=> Pyruvate + Glycine (R00369, EC 2.6.1.44). Catalysed by alanine-glyoxylate transaminase / serine-glyoxylate transaminase / serine-pyruvate transaminase: UV8b_00770 (66061548).
- Links 2-Oxo-5-methylthiopentanoic acid and Homomethionine. 2-Oxo-5-methylthiopentanoic acid + L-Amino acid <=> Homomethionine + 2-Oxo acid (R08622, EC 2.6.1.-). Catalysed by branched-chain amino acid aminotransferase: UV8b_05659, UV8b_05799, UV8b_07650.
- Links 2-Oxo-6-methylthiohexanoic acid and Dihomomethionine. 2-Oxo-6-methylthiohexanoic acid + L-Amino acid <=> Dihomomethionine + 2-Oxo acid (R08626, EC 2.6.1.-). Catalysed by branched-chain amino acid aminotransferase: UV8b_05659, UV8b_05799, UV8b_07650.

## Modules complete in this genome
- Valine/isoleucine biosynthesis, pyruvate => valine / 2-oxobutanoate => isoleucine (M00019)
- Citrate cycle, first carbon oxidation, oxaloacetate => 2-oxoglutarate (M00010)
- Citrate cycle, second carbon oxidation, 2-oxoglutarate => oxaloacetate (M00011)
- Lysine biosynthesis, 2-oxoglutarate => 2-oxoadipate (M00433)
- Leucine biosynthesis, 2-oxoisovalerate => 2-oxoisocaproate (M00432)
- Pyruvate oxidation, pyruvate => acetyl-CoA (M00307)
